Cardiolipin Biosynthesis CL(18:4(6Z,9Z,12Z,15Z)/14:0/14:0/18:2(9Z,12Z)) (SMP0659389)

Organism: Rattus norvegicus
Category: Metabolite Pathway / Metabolic
Propagated by homology from SMP0218856

Summary
Cardiolipin (CL) is an important component of the inner mitochondrial membrane where it constitutes about 20% of the total lipid composition. It is essential for the optimal function of numerous enzymes that are involved in mitochondrial energy metabolism (Wikipedia). Cardiolipin biosynthesis occurs mainly in the mitochondria, but there also exists an alternative synthesis route for CDP-diacylglycerol that takes place in the endoplasmic reticulum. This second route may supplement this pathway. All membrane-localized enzymes are coloured dark green in the image. First, dihydroxyacetone phosphate (or glycerone phosphate) from glycolysis is used by the cytosolic enzyme glycerol-3-phosphate dehydrogenase [NAD(+)] to synthesize sn-glycerol 3-phosphate. Second, the mitochondrial outer membrane enzyme glycerol-3-phosphate acyltransferase esterifies an acyl-group to the sn-1 position of sn-glycerol 3-phosphate to form 1-acyl-sn-glycerol 3-phosphate (lysophosphatidic acid or LPA). Third, the enzyme 1-acyl-sn-glycerol-3-phosphate acyltransferase converts LPA into phosphatidic acid (PA or 1,2-diacyl-sn-glycerol 3-phosphate) by esterifying an acyl-group to the sn-2 position of the glycerol backbone. PA is then transferred to the inner mitochondrial membrane to continue cardiolipin synthesis. Fourth, magnesium-dependent phosphatidate cytidylyltransferase catalyzes the conversion of PA into CDP-diacylglycerol. Fifth, CDP-diacylglycerol--glycerol-3-phosphate 3-phosphatidyltransferase synthesizes phosphatidylglycerophosphate (PGP). Sixth, phosphatidylglycerophosphatase and protein-tyrosine phosphatase dephosphorylates PGP to form phosphatidylglycerol (PG). Last, cardiolipin synthase catalyzes the synthesis of cardiolipin by transferring a phosphatidyl group from a second CDP-diacylglycerol to PG. It requires a divalent metal cation cofactor.

References
PMID 15057822, PMID 22673903, PMID 15489334, PMID 15632090